Alanine, aspartate and glutamate metabolism in an organism or community that the file does not name
Subsystem of SRR9275304.asm1 (Gibbons-Lab/2021_microbiome_course_data), a genome-scale metabolic model of an organism or community that the file does not name. It holds 3 reactions and 2 genes.
The model file names no subsystems; reactions are grouped by the subsystem or pathway that their identifiers have in BiGG, VMH, KEGG or MetaCyc, so a group may be only a fragment of its pathway.

1. 3-Aminopropanoate 2-oxoglutarate aminotransferase (3A2OA)
   2-Oxoglutarate + Beta-Alanine <-> L-Glutamate + Malonate semialdehyde  (cytosol)
   Genes: k141_1_14

2. MSADC
   H+ + Malonate semialdehyde <-> Acetaldehyde + CO2  (cytosol)

3. Aspartate 4-decarboxylase (ASP4DC), EC 4.1.1.12
   L-Aspartate + H+ -> L-Alanine + CO2  (cytosol)
   Genes: k141_37_17

Genes: k141_1_14, k141_37_17